Sulfur cycle - Bacillus mobilis
KEGG pathway bmob01320
Organism: Bacillus mobilis (Prokaryotes > Bacteria > Bacilli > Bacillus)
Genes are placed on KEGG's reference pathway by orthology. The organism may not use every step.
Class: Pathway map

Assimilatory sulfate reduction, sulfate => H2S (module M00176, partly present):
1. Sulfate => Adenylyl sulfate. ATP + Sulfate <=> Diphosphate + Adenylyl sulfate (R00529, EC 2.7.7.4). Catalysed by sulfate adenylyltransferase: sat (MLA2C4_07515).
2. Adenylyl sulfate => 3'-Phosphoadenylyl sulfate. ATP + Adenylyl sulfate <=> ADP + 3'-Phosphoadenylyl sulfate (R00509, EC 2.7.1.25). Catalysed by adenylylsulfate kinase: cysC (MLA2C4_07520).
3. 3'-Phosphoadenylyl sulfate => Sulfite. Thioredoxin + 3'-Phosphoadenylyl sulfate <=> Thioredoxin disulfide + Sulfite + Adenosine 3',5'-bisphosphate (R02021, EC 1.8.4.8). Catalysed by phosphoadenosine phosphosulfate reductase: MLA2C4_07510.
4. Sulfite => Hydrogen sulfide. Hydrogen sulfide + 3 NADP+ + 3 H2O <=> Sulfite + 3 NADPH + 3 H+ (R00858, EC 1.8.1.2). Catalysed by sulfite reductase (NADPH) flavoprotein alpha-component: MLA2C4_24755.

Further reactions:
* Hydrogen sulfide => L-Cysteine. O-Acetyl-L-serine + Hydrogen sulfide <=> L-Cysteine + Acetate (R00897, EC 2.5.1.47). Catalysed by cysteine synthase: cysK (MLA2C4_00385), cysK (MLA2C4_09355).

Modules complete in this genome:
* Cysteine biosynthesis, serine => cysteine (M00021)
